Sulfur metabolism in Shewanella sp. S8
Subsystem of Shewanella_sp_S8_bc8_testmultiplegenomes (TheMEMOLab/SalmonMicrobialGenomeAtlas_SMGA), a genome-scale metabolic model of Shewanella sp. S8. It holds 6 reactions and 8 genes.

- ATP + GTP + Water + sulfate → 5-adenylyl sulfate(2-) + GDP + hydrogenphosphate + Diphosphate in the cytosol. Sulfate adenyltransferase (EC 2.7.7.4), encoded by Shewanella_sp._S8_bc8__testmultiplegenomes.RAST.CDS.1769 and Shewanella_sp._S8_bc8__testmultiplegenomes.RAST.CDS.1768.
- O-Acetyl-L-serine + thiosulfate(2-) ⇌ Acetate + S-sulfocysteine in the cytosol. O3-Acetyl-L-serine acetate-lyase (adding hydrogen sulfide) (EC 2.5.1.47), encoded by Shewanella_sp._S8_bc8__testmultiplegenomes.RAST.CDS.4263.
- 3 Water + Hydrogen sulfide + 3 Nicotinamide adenine dinucleotide phosphate ⇌ 5 proton + 3 Nicotinamide adenine dinucleotide phosphate - reduced + Sulfite in the cytosol. sulfite reductase (NADPH2) (EC 1.8.1.2), encoded by Shewanella_sp._S8_bc8__testmultiplegenomes.RAST.CDS.1760 and Shewanella_sp._S8_bc8__testmultiplegenomes.RAST.CDS.1759.
- hydrogen cyanide + thiosulfate(2-) ⇌ proton + Sulfite + thiocyanate in the cytosol. Thiosulfate Sulfurtransferase, encoded by Shewanella_sp._S8_bc8__testmultiplegenomes.RAST.CDS.874.
- Water + Phosphoadenosine phosphosulfate + Reduced thioredoxin → AMP + 2 proton + hydrogenphosphate + Sulfite + Oxidized thioredoxin in the cytosol. AMP,sulfite:thioredoxin-disulfide oxidoreductase(adenosine-5-phosphosulfate-forming), encoded by Shewanella_sp._S8_bc8__testmultiplegenomes.RAST.CDS.1761.
- proton + Nicotinamide adenine dinucleotide phosphate - reduced + Oxidized thioredoxin ⇌ Nicotinamide adenine dinucleotide phosphate + Reduced thioredoxin in the cytosol. Thioredoxin reductase (EC 1.8.1.9), encoded by Shewanella_sp._S8_bc8__testmultiplegenomes.RAST.CDS.3168.